A KEGG organism pathway
Organism: Pseudomonas aeruginosa DK2 (Prokaryotes > Bacteria > other Gammaproteobacteria > Pseudomonas)
Genes are placed on KEGG's reference pathway by orthology. The organism may not use every step.

## Reactions
* UDP-glucose <=> UDP-glucuronate. UDP-glucose + H2O + 2 NAD+ <=> UDP-glucuronate + 2 NADH + 2 H+ (R00286, EC 1.1.1.22). Catalysed by UDPglucose 6-dehydrogenase: PADK2_06570, PADK2_15535.
* D-Xylulose <=> D-Xylulose 5-phosphate. ATP + D-Xylulose <=> ADP + D-Xylulose 5-phosphate (R01639, EC 2.7.1.17). Catalysed by xylulokinase: PADK2_13555.
* D-Glucose 1-phosphate => UDP-glucose. UTP + D-Glucose 1-phosphate <=> Diphosphate + UDP-glucose (R00289, EC 2.7.7.9). Catalysed by UTP--glucose-1-phosphate uridylyltransferase: PADK2_15530.
* 2,5-Dioxopentanoate => 2-Oxoglutarate. 2,5-Dioxopentanoate + NADP+ + H2O <=> 2-Oxoglutarate + NADPH + H+ (R00264, EC 1.2.1.26). Catalysed by 2,5-dioxopentanoate dehydrogenase: PADK2_14570, PADK2_19385.
* D-Ribulose 5-phosphate <=> D-Xylulose 5-phosphate (R01529, EC 5.1.3.1). Catalysed by ribulose-phosphate 3-epimerase: PADK2_03060.
* D-Ribulose 1-phosphate <=> Glycerone phosphate + Glycolaldehyde (R12696, EC 4.1.2.17). Catalysed by L-fuculose-phosphate aldolase: PADK2_01105.

The pathway described above: Pentose and glucuronate interconversions - Pseudomonas aeruginosa DK2
KEGG pathway pdk00040
Class: Metabolism > Carbohydrate metabolism
